Amino sugar and nucleotide sugar metabolism in an organism or community that the file does not name
Subsystem of AAA027M14_SEED_model (joshamilton/Hamilton_acI_2017), a genome-scale metabolic model of an organism or community that the file does not name. It holds 4 reactions and 3 genes.
The model file names no subsystems; reactions are grouped by the subsystem or pathway that their identifiers have in BiGG, VMH, KEGG or MetaCyc, so a group may be only a fragment of its pathway.

reaction | equation | compartment | EC | gene rule | PMID
rxn03638_c0: Acetyl-CoA:D-glucosamine-1-phosphate N-acetyltransferase | D-Glucosamine1-phosphate + Acetyl-CoA → H+ + N-Acetyl-D-glucosamine1-phosphate + CoA | cytosol_0 | 2.3.1.4 | AAA027M14_CDS_1232 and AAA027M14_CDS_1232 | -
rxn00293_c0: UTP:N-acetyl-alpha-D-glucosamine-1-phosphate uridylyltransferase | N-Acetyl-D-glucosamine1-phosphate + UTP ⇌ PPi + UDP-N-acetylglucosamine | cytosol_0 | 2.7.7.23 | AAA027M14_CDS_1232 and AAA027M14_CDS_1232 | -
rxn00461_c0: Phosphoenolpyruvate:UDP-N-acetyl-D-glucosamine | Phosphoenolpyruvate + UDP-N-acetylglucosamine ⇌ UDP-N-acetylglucosamine enolpyruvate + H+ + Phosphate | cytosol_0 | 2.5.1.7 | AAA027M14_CDS_1111 | -
rxn00295_c0: UDP-N-acetyl-D-glucosamine 4-epimerase | UDP-N-acetylglucosamine ⇌ UDP-N-acetyl-D-galactosamine | cytosol_0 | 5.1.3.7 | AAA027M14_CDS_1352 | -

Genes: AAA027M14_CDS_1232, AAA027M14_CDS_1111, AAA027M14_CDS_1352